AGORA2 Escherichia coli PA15: genome-scale metabolic model of Escherichia coli PA15 (version 2.01)
AGORA2 reconstructs the metabolism of human-associated microbes: drafts from KBase/ModelSEED refined with the DEMETER pipeline (Heinken et al. 2023, PMID 36658342).

The model has 3142 reactions, 2579 metabolites and 894 genes. Metabolites by compartment: cytosol 1483, extracellular space 548, periplasm 548.

Subsystems (reactions, genes):
- Transport, periplasmatic: 1129, 0
- Exchange/demand reaction: 570, 104
- Glycerophospholipid metabolism: 190, 31
- Drug metabolism: 184, 4
- Fatty acid synthesis: 126, 10
- Nucleotide interconversion: 77, 47
- Arginine and proline metabolism: 36, 35
- Cell wall biosynthesis: 36, 22
- Reactions with no subsystem: 36, 14
- Glycolysis/gluconeogenesis: 32, 41
- Lipopolysaccharide biosynthesis: 30, 22
- Valine, leucine, and isoleucine metabolism: 29, 28
- Ubiquinone and other terpenoid-quinone biosynthesis: 27, 17
- Phenylalanine metabolism: 25, 24
- Pentose phosphate pathway: 25, 19
- Folate metabolism: 24, 19
- Citric acid cycle: 23, 30
- Pyruvate metabolism: 23, 33
- Pyrimidine synthesis: 23, 17
- Methionine and cysteine metabolism: 20, 22
- Vitamin B12 metabolism: 20, 13
- Starch and sucrose metabolism: 20, 14
- Glycine, serine, alanine, and threonine metabolism: 20, 23
- Fructose and mannose metabolism: 19, 22
- Peptide metabolism: 18, 9
- NAD metabolism: 18, 16
- Biotin metabolism: 17, 9
- Terpenoid backbone biosynthesis: 16, 9
- Lysine metabolism: 15, 11
- Vitamin B6 metabolism: 14, 15
- Purine catabolism: 14, 15
- Pentose and glucuronate interconversions: 14, 15
- Thiamine metabolism: 14, 14
- Vitamin B2 metabolism: 14, 13
- Aminosugar metabolism: 13, 13
- Purine synthesis: 13, 11
- Histidine metabolism: 13, 10
- Glyoxylate and dicarboxylate metabolism: 13, 20
- CoA synthesis: 12, 11
- Pyrimidine catabolism: 12, 7
- Propanoate metabolism: 11, 12
- Tryptophan metabolism: 11, 12
- Glutamate metabolism: 10, 15
- Fatty acid oxidation: 10, 10
- Alanine and aspartate metabolism: 10, 12
- Heme synthesis: 9, 8
- Butanoate metabolism: 8, 7
- Glutathione metabolism: 8, 14
- Galactose metabolism: 8, 9
- Urea cycle: 7, 10
- Sulfur metabolism: 7, 9
- Ascorbate and aldarate metabolism: 6, 4
- Nitrogen metabolism: 6, 3
- Tyrosine metabolism: 5, 6
- Unassigned: 5, 3
- Nucleotide salvage pathway: 4, 4
- Others: 4, 4
- Cholesterol metabolism: 4, 3
- Bile acid metabolism: 3, 0
- Tetrahydrobiopterin metabolism: 3, 2
- Plant polysaccharide degradation: 3, 1
- Inositol phosphate metabolism: 3, 1
- ROS detoxification: 3, 8
- Aminobenzoate degradation: 2, 2
- Beta-alanine metabolism: 2, 2
- Biosynthesis of siderophore group nonribosomal peptides: 2, 2
- Nucleotide sugar metabolism: 2, 2
- tRNA Charging: 2, 2
- Carbon fixation pathways in prokaryotes: 1, 2
- Benzoate degradation: 1, 0
- Transport, extracellular: 1, 0
- Heparan sulfate degradation: 1, 2
- Miscellaneous: 1, 2
- Squalene and cholesterol synthesis: 1, 1
- Oxidative phosphorylation: 1, 1
- Lipoate metabolism: 1, 1
- Selenoamino acid metabolism: 1, 1
- Naphthalene degradation: 1, 1